Extracellular exchange in Mycobacterium tuberculosis
Subsystem of Mycobacterium tuberculosis-GEM_v2.0 (guisantagui/thesisRepo), a genome-scale metabolic model of Mycobacterium tuberculosis. It holds 111 reactions.

Boundary reactions, extracellular, both ways: Acetyl-cystine-bimane; Beta-Alanine; D-Alanine; L-Alanine; D Arabinose C5H10O5; L-Arabinose; L-Arginine; L-Asparagine; L-Aspartate; ATP C10H12N5O13P3; Bimane; Calcium; Choline C5H14NO; Citrate; Chloride; CO2 CO2; Coenzyme A; Co2+; L-Carnitine; Copper; Cytidine; Ethanolamine; Fe2+ mitochondria; Iron (Fe3+); Fumarate; D-Galactose; D-Glucose; L-Glutamate; Glycine; Glycine betaine; Glycerol 3-phosphate; Glycerol; Reduced glutathione; Hydrogen; Carbonic acid; H2O H2O; Hydrogen sulfide; H+; Hexadecanoate (n-C16:0); L-Histidine; Indole 3 acetaldehyde C10H9NO; L-Isoleucine; Potassium; L-Lactate; Lactose C12H22O11; L-Leucine; L-Lysine; L-Malate; Maltose C12H22O11; Maltoheptaose; Methanol; L-Methionine; Magnesium; Sodium; Ammonium; Nitrite; Nitrate; Nitric oxide; O2 O2; Octadecanoate (n-C18:0); Ornithine; Phenylacetic acid; Phthiocerol dimycocerosate A (Mtb); Phenol palmitic acid; L-Phenylalanine; Phosphate; Propionate (n-C3:0); Phenol phthiocerol dimycocerosate (Mtb); L-Proline; Pyruvate; D-Ribose; D-Serine; L-Serine; Shikimate; Sulfate; Succinate; L-tartrate; L-Threonine; Trehalose; L-Tryptophan; Thiosulfate; Tetradecanoate (n-C14:0); L-Tyrosine; L-Valine; Acetate; 4-Aminobenzoate; Formate; 2-Oxoglutarate; Guanine; Acetamide; Urea CH4N2O; Nickel; Manganese; Chsterol c; 4-Hydroxy-benzyl alcohol; Pyridoxine; Glycolate C2H3O3; Carbon monoxide; Protoheme C34H30FeN4O4; 3-[(3aS,4S,5R,7aS)-5-hydroxy-7a-methyl-1-oxo-octahydro-1H-indene-4-carboxylate; Acetaldehyde; Octadecenoate (n-C18:1); L-Glutamine; Ethanol; Adenosylcobalamin; Molybdate; Biotin; Nonadecan-1-ol-CoA; Octacosanoyl-CoA; Phosphatidylcholine; Cobinamide.